Fatty acid activation in an organism or community that the file does not name
Subsystem of SRR9220472.asm1 (Gibbons-Lab/2021_microbiome_course_data), a genome-scale metabolic model of an organism or community that the file does not name. It holds 7 reactions and 6 genes.
The model file names no subsystems; reactions are grouped by the subsystem or pathway that their identifiers have in BiGG, VMH, KEGG or MetaCyc, so a group may be only a fragment of its pathway.

reaction | equation | compartment | EC | gene rule | PMID
FACOAL160: Fatty acid  CoA ligase  hexadecanoate | ATP + CoA + Hexadecanoate (n-C16:0) => AMP + Palmitoyl-CoA (n-C16:0CoA) + Diphosphate | cytosol | 6.2.1.3 | k141_18_98 or k141_7_290 or k141_7_351 or k141_7_472 or k141_9_31 | -
FACOAL161: Fatty acid  CoA ligase  hexadecenoate | ATP + CoA + Hexadecenoate (n-C16:1) => AMP + Hexadecenoyl-CoA (n-C16:1CoA) + Diphosphate | cytosol | - | k141_18_98 or k141_7_290 or k141_7_351 or k141_7_472 or k141_9_31 | -
FACOAL180: Fatty acid  CoA ligase  octadecanoate | ATP + CoA + Octadecanoate (n-C18:0) => AMP + Diphosphate + Stearoyl-CoA (n-C18:0CoA) | cytosol | 6.2.1.3 | k141_18_98 or k141_7_290 or k141_7_351 or k141_7_472 or k141_9_31 | -
FACOAL181: Fatty acid  CoA ligase  octadecenoate | ATP + CoA + Octadecenoate (n-C18:1) => AMP + Octadecenoyl-CoA (n-C18:1CoA) + Diphosphate | cytosol | - | k141_18_98 or k141_20_443 or k141_7_290 or k141_7_351 or k141_7_472 or k141_9_31 | -
FACOAL1812: Fatty-acid--CoA ligase | ATP + CoA + Vaccenic acid => AMP + Diphosphate + Vaccenyl coenzyme A | cytosol | - | k141_18_98 or k141_7_351 | -
FACOAL1821: Linoleic acid:CoA ligase (AMP-forming) | ATP + CoA + Linoleic acid (all cis C18:2) n-6 => AMP + Linoleic coenzyme A + Diphosphate | cytosol | 6.2.1.3 | k141_18_98 or k141_7_290 or k141_7_351 or k141_7_472 or k141_9_31 | -
FACOAL80: Fatty-acid--CoA ligase (octanoate) | ATP + CoA + Octanoate (n-C8:0) => AMP + Octanoyl-CoA (n-C8:0CoA) + Diphosphate | cytosol | 6.2.1.3 | k141_18_98 or k141_7_290 or k141_7_351 or k141_7_472 or k141_9_31 | -